One subsystem of Achromobacter xylosoxidans GCA_016403305.1 (cristalzucsd/Achromobacter_xylosoxidans), a genome-scale metabolic model of Achromobacter xylosoxidans: 18 reactions and 21 genes.
The model file names no subsystems; reactions are grouped by the subsystem or pathway that their identifiers have in BiGG, VMH, KEGG or MetaCyc, so a group may be only a fragment of its pathway.

- L-Homoserine + Succinyl-CoA → O-Succinyl-L-homoserine + CoA in the cytoplasm. Homoserine O-succinyltransferase (EC 2.3.1.46), no gene assigned.
- L-Cysteine + O-Succinyl-L-homoserine → H+ + L-Cystathionine + Succinate in the cytoplasm. O-succinylhomoserine lyase (L-cysteine) (EC 2.5.1.48), encoded by G_QQE59434__46__1 [QQE59434.1].
- L-Cystathionine + H2O → Ammonium + Pyruvate + L-Homocysteine in the cytoplasm. Cystathionine b-lyase (EC 4.4.1.8), encoded by G_QQE55571__46__1 [QQE55571.1] or G_QQE58581__46__1 [QQE58581.1] or G_QQE58506__46__1 [QQE58506.1] or G_QQE55417__46__1 [QQE55417.1].
- 5-Methyltetrahydrofolate + L-Homocysteine → H+ + L-Methionine + 5,6,7,8-Tetrahydrofolate in the cytoplasm. Methionine synthase (EC 2.1.1.13), encoded by G_QQE55930__46__1 [QQE55930.1] or G_QQE58945__46__1 [QQE58945.1] or G_QQE57208__46__1 [QQE57208.1] or G_QQE54507__46__1 [QQE54507.1].
- L-Methionine + ATP + H2O → Phosphate + S-Adenosyl-L-methionine + Diphosphate in the cytoplasm. Methionine adenosyltransferase (EC 2.5.1.6), encoded by G_QQE55250__46__1 [QQE55250.1].
- S-Adenosyl-L-methionine + L-Homocysteine → H+ + L-Methionine + S-Adenosyl-L-homocysteine in the cytoplasm. Homocysteine S-methyltransferase (EC 2.1.1.10), encoded by G_QQE57929__46__1 [QQE57929.1].
- S-Adenosyl-L-homocysteine + H2O → S-Ribosyl-L-homocysteine + Adenine in the cytoplasm. S-adenosylhomocysteine nucleosidase (EC 3.2.2.9), no gene assigned.
- S-Ribosyl-L-homocysteine → 4,5-dihydroxy-2,3-pentanedione + L-Homocysteine in the cytoplasm. S-ribosylhomocysteine cleavage enzyme (EC 4.4.1.21), no gene assigned.
- 4,5-dihydroxy-2,3-pentanedione + ATP → H+ + ADP + (4S)-4-hydroxy-5-phosphonooxypentane-2,3-dione in the cytoplasm. Autoinducer-2 kinase, encoded by G_QQE55968__46__1 [QQE55968.1].
- (4S)-4-hydroxy-5-phosphonooxypentane-2,3-dione → 3-hydroxy-5-phosphonooxypentane-2,4-dione in the cytoplasm. Phospho-AI-2 isomerase, no gene assigned.
- 3-hydroxy-5-phosphonooxypentane-2,4-dione + CoA → Dihydroxyacetone phosphate + Acetyl-CoA in the cytoplasm. 3-hydroxy-2,4-pentadione 5-phosphate thiolase, no gene assigned.
- Acetyl-CoA + L-Methionine ⇌ H+ + N-Acetylmethionine + CoA in the cytoplasm. L-amino acid N-acyltransferase, encoded by G_QQE56609__46__1 [QQE56609.1].
- 4,5-dihydroxy-2,3-pentanedione → (2R,4S)-2-methyl-2,4-dihydroxydihydrofuran-3-one in the cytoplasm. 4,5-dihydroxy-2,3-pentanedione cyclization (spontaneous), spontaneous (no gene).
- (2R,4S)-2-methyl-2,4-dihydroxydihydrofuran-3-one + H2O → (2R,4S)-2-methyl-2,3,3,4-tetrahydroxytetrahydrofuran in the cytoplasm. (2R,4S)-2-methyl-2,3,3,4-tetrahydroxytetrahydrofuran synthesis (spontaneous), spontaneous (no gene).
- L-Methionine + Hydrogen peroxide → H2O + L-methionine-R-sulfoxide in the cytoplasm. Methionine oxidation 2 (spontaneous), encoded by G_QQE60412__46__1 [QQE60412.1] or G_QQE55925__46__1 [QQE55925.1].
- Reduced thioredoxin + L-methionine-R-sulfoxide → L-Methionine + Oxidized thioredoxin + H2O in the cytoplasm. L-methionine-R-sulfoxide reductase (EC 1.8.4.14), encoded by G_QQE56238__46__1 [QQE56238.1] or G_QQE57516__46__1 [QQE57516.1] or G_QQE57847__46__1 [QQE57847.1] or (G_QQE56238__46__1 [QQE56238.1] and G_QQE57516__46__1 [QQE57516.1]) or G_QQE58215__46__1 [QQE58215.1] or G_QQE58560__46__1 [QQE58560.1].
- L-Methionine + Hydrogen peroxide → H2O + L-Methionine Sulfoxide in the cytoplasm. Methionine oxidation (spontaneous), encoded by G_QQE58184__46__1 [QQE58184.1].
- Reduced thioredoxin + L-Methionine Sulfoxide → L-Methionine + Oxidized thioredoxin + H2O in the cytoplasm. L-methionine-S-oxide reductase (EC 1.8.4.14, 1.8.4.13), encoded by G_QQE56238__46__1 [QQE56238.1] or G_QQE57516__46__1 [QQE57516.1] or G_QQE57847__46__1 [QQE57847.1] or (G_QQE56238__46__1 [QQE56238.1] and G_QQE57516__46__1 [QQE57516.1]) or G_QQE58215__46__1 [QQE58215.1] or G_QQE58560__46__1 [QQE58560.1].

Subsystem: Methionine Metabolism